Stilbene, coumarine and lignin biosynthesis in an organism or community that the file does not name
Subsystem of Cucumber (AsaLap/PlantGEMs), a genome-scale metabolic model of an organism or community that the file does not name. It holds 15 reactions and 126 genes.

1. 4-coumarate--CoA ligase 1 / 4-coumaroyl-CoA synthase 1 (4CL1) (R01943_c), EC 6.2.1.12
   3,4-Dihydroxy-trans-cinnamate + ATP_c + CoA_c => Caffeoyl-CoA + AMP_c + Pyrophosphate_c  (cytosol)
   Genes: CsGy4G025090.1 or CsGy7G018110.1 or CsGy7G018100.1 or CsGy7G018090.1 or CsGy3G027980.1 or CsGy2G005740.1 or CsGy2G026910.1 or CsGy5G020860.1 or CsGy2G026910.1 or CsGy7G018100.1 or CsGy2G005740.1 or CsGy7G018110.1 or CsGy3G027980.1 or CsGy7G018090.1 or CsGy7G018100.1 or CsGy7G018110.1 or CsGy3G027980.1 or CsGy7G018090.1 or CsGy2G005740.1 or CsGy2G026910.1 or CsGy7G018100.1 or CsGy7G018110.1 or CsGy3G027980.1 or CsGy7G018090.1 or CsGy2G005740.1 or CsGy2G026910.1 or CsGy1G013430.1 or CsGy3G031120.1

2. 4-coumarate--CoA ligase 1 / 4-coumaroyl-CoA synthase 1 (4CL1) (R02194_c), EC 6.2.1.12
   Ferulate + ATP_c + CoA_c => Feruloyl-CoA + AMP_c + Pyrophosphate_c  (cytosol)
   Genes: CsGy4G025090.1 or CsGy7G018110.1 or CsGy7G018100.1 or CsGy7G018090.1 or CsGy3G027980.1 or CsGy2G005740.1 or CsGy2G026910.1 or CsGy5G020860.1 or CsGy2G026910.1 or CsGy7G018100.1 or CsGy2G005740.1 or CsGy7G018110.1 or CsGy3G027980.1 or CsGy7G018090.1 or CsGy7G018100.1 or CsGy7G018110.1 or CsGy3G027980.1 or CsGy7G018090.1 or CsGy2G005740.1 or CsGy2G026910.1 or CsGy7G018100.1 or CsGy7G018110.1 or CsGy3G027980.1 or CsGy7G018090.1 or CsGy2G005740.1 or CsGy2G026910.1 or CsGy1G013430.1 or CsGy3G031120.1

3. 4-coumarate--CoA ligase 1 / 4-coumaroyl-CoA synthase 1 (4CL1) (R02221_c), EC 6.2.1.12
   Sinapate + ATP_c + CoA_c => Sinapoyl-CoA + AMP_c + Pyrophosphate_c  (cytosol)
   Genes: CsGy4G025090.1 or CsGy7G018110.1 or CsGy7G018100.1 or CsGy7G018090.1 or CsGy3G027980.1 or CsGy2G005740.1 or CsGy2G026910.1 or CsGy5G020860.1 or CsGy2G026910.1 or CsGy7G018100.1 or CsGy2G005740.1 or CsGy7G018110.1 or CsGy3G027980.1 or CsGy7G018090.1 or CsGy7G018100.1 or CsGy7G018110.1 or CsGy3G027980.1 or CsGy7G018090.1 or CsGy2G005740.1 or CsGy2G026910.1 or CsGy7G018100.1 or CsGy7G018110.1 or CsGy3G027980.1 or CsGy7G018090.1 or CsGy2G005740.1 or CsGy2G026910.1 or CsGy1G013430.1 or CsGy3G031120.1

4. trans-cinnamate 4-monooxygenase / cinnamic acid 4-hydroxylase (C4H) (CA4H) / cytochrome P450 73 (CYP73) (CYP73A5) (R02253_c), EC 1.14.13.11
   trans-Cinnamate + Oxygen_c + NADPH + H+_c => 4-Coumarate + NADP+ + H2O_c  (cytosol)
   Genes: CsGy6G010830.1 or CsGy1G016210.1 or CsGy2G006820.1 or CsGy2G006830.1 or CsGy2G006840.1 or CsGy2G006800.1

5. 4-coumarate--CoA ligase 1 / 4-coumaroyl-CoA synthase 1 (4CL1) (R01616_c), EC 6.2.1.12
   4-Coumarate + ATP_c + CoA_c => AMP_c + Pyrophosphate_c + p-Coumaroyl-CoA  (cytosol)
   Genes: CsGy4G025090.1 or CsGy7G018110.1 or CsGy7G018100.1 or CsGy7G018090.1 or CsGy3G027980.1 or CsGy2G005740.1 or CsGy2G026910.1 or CsGy5G020860.1 or CsGy2G026910.1 or CsGy7G018100.1 or CsGy2G005740.1 or CsGy7G018110.1 or CsGy3G027980.1 or CsGy7G018090.1 or CsGy7G018100.1 or CsGy7G018110.1 or CsGy3G027980.1 or CsGy7G018090.1 or CsGy2G005740.1 or CsGy2G026910.1 or CsGy7G018100.1 or CsGy7G018110.1 or CsGy3G027980.1 or CsGy7G018090.1 or CsGy2G005740.1 or CsGy2G026910.1 or CsGy1G013430.1 or CsGy3G031120.1

6. 2,3-biphosphoglycerate-independent phosphoglycerate mutase family protein / phosphoglyceromutase family protein (R02952_c), EC 4.1.1.-
   4-Coumarate => 4-Hydroxystyrene + CO2_c  (cytosol)
   Genes: CsGy5G029230.1

7. 2,3-biphosphoglycerate-independent phosphoglycerate mutase family protein / phosphoglyceromutase family protein (R03367_c), EC 4.1.1.-
   3,4-Dihydroxy-trans-cinnamate <=> 3,4-Dihydroxystyrene + CO2_c  (cytosol)
   Genes: CsGy5G029230.1

8. glycosyl hydrolase family 3 protein (R04998_c), EC 3.2.1.21
   cis-beta-D-Glucosyl-2-hydroxycinnamate + H2O_c => cis-2-Hydroxycinnamate + D-Glucose  (cytosol)
   Genes: CsGy7G016530.1 or CsGy4G001060.1 or CsGy6G016590.1 or CsGy7G004830.1 or CsGy6G019100.1 or CsGy1G029370.1 or CsGy1G029370.1 or CsGy1G006910.1 or CsGy3G017510.1 or CsGy1G029370.1 or CsGy1G023180.1 or CsGy3G038050.1 or CsGy1G023170.1 or CsGy5G025460.1 or CsGy1G023180.1 or CsGy1G023170.1 or CsGy1G029370.1 or CsGy3G035630.1 or CsGy7G017890.1 or CsGy1G029370.1 or CsGy3G035630.1 or CsGy7G017890.1

9. 4-coumarate--CoA ligase 1 / 4-coumaroyl-CoA synthase 1 (4CL1) (R02255_c), EC 6.2.1.12
   ATP_c + trans-Cinnamate + CoA_c => Cinnamoyl-CoA + AMP_c + Pyrophosphate_c  (cytosol)
   Genes: CsGy4G025090.1 or CsGy7G018110.1 or CsGy7G018100.1 or CsGy7G018090.1 or CsGy3G027980.1 or CsGy2G005740.1 or CsGy2G026910.1 or CsGy5G020860.1 or CsGy2G026910.1 or CsGy7G018100.1 or CsGy2G005740.1 or CsGy7G018110.1 or CsGy3G027980.1 or CsGy7G018090.1 or CsGy7G018100.1 or CsGy7G018110.1 or CsGy3G027980.1 or CsGy7G018090.1 or CsGy2G005740.1 or CsGy2G026910.1 or CsGy7G018100.1 or CsGy7G018110.1 or CsGy3G027980.1 or CsGy7G018090.1 or CsGy2G005740.1 or CsGy2G026910.1 or CsGy1G013430.1 or CsGy3G031120.1

10. peroxidase, putative (R02596_c), EC 1.11.1.7
   Coniferyl alcohol_c => Lignin  (cytosol)
   Genes: CsGy2G026120.1 or CsGy7G003520.1 or CsGy5G009550.1 or CsGy5G009560.1 or CsGy5G009540.1 or CsGy6G002100.1 or CsGy6G015270.1 or CsGy6G015280.1 or CsGy5G009550.1 or CsGy5G009560.1 or CsGy5G009540.1 or CsGy6G002100.1 or CsGy6G015270.1 or CsGy6G015280.1 or CsGy6G015220.1 or CsGy6G015230.1 or CsGy1G008180.1 or CsGy5G027690.1 or CsGy3G037150.1 or CsGy1G001750.1 or CsGy1G009950.1 or CsGy6G011050.1 or CsGy6G030900.1 or CsGy4G005180.1 or CsGy3G044450.1 or CsGy6G002100.1 or CsGy6G015230.1 or CsGy6G015220.1 or CsGy6G015270.1 or CsGy1G023870.1 or CsGy6G015280.1 or CsGy2G011670.1 or CsGy6G027390.1 or CsGy2G011670.1 or CsGy6G030900.1 or CsGy4G012890.1 or CsGy5G024140.1 or CsGy6G030900.1 or CsGy4G005180.1 or CsGy3G044450.1 or CsGy6G002100.1 or CsGy1G023870.1 or CsGy4G012890.1 or CsGy2G011670.1 or CsGy6G030900.1 or CsGy4G005180.1 or CsGy3G044450.1 or CsGy1G023870.1 or CsGy6G002100.1 or CsGy4G012890.1 or CsGy6G015230.1 or CsGy3G042080.1 or CsGy2G025200.1 or CsGy2G025230.1 or CsGy4G004420.1 or CsGy1G012490.1 or CsGy3G030820.1 or CsGy1G010600.1 or CsGy6G023640.1 or CsGy4G012870.1 or CsGy4G012820.1 or CsGy4G012880.1 or CsGy4G012850.1 or CsGy4G012830.1 or CsGy4G012810.1 or CsGy4G012870.1 or CsGy4G012850.1 or CsGy4G012890.1 or CsGy4G012810.1 or CsGy6G005270.1 or CsGy1G018840.1 or CsGy7G005050.1 or CsGy1G018870.1 or CsGy7G003520.1 or CsGy2G026120.1 or CsGy2G026120.1 or CsGy7G003520.1 or CsGy5G027690.1 or CsGy3G037150.1 or CsGy1G008180.1 or CsGy1G001750.1 or CsGy4G012830.1 or CsGy4G012880.1 or CsGy4G012820.1 or CsGy4G012830.1 or CsGy4G012820.1 or CsGy4G012880.1 or CsGy4G012810.1 or CsGy3G042080.1 or CsGy2G025200.1 or CsGy2G025230.1 or CsGy6G030900.1 or CsGy4G012870.1 or CsGy4G012810.1 or CsGy6G002100.1 or CsGy6G030900.1 or CsGy4G012870.1 or CsGy4G012850.1 or CsGy4G012810.1 or CsGy6G002100.1 or CsGy2G026120.1 or CsGy7G003520.1 or CsGy6G017290.1 or CsGy3G044450.1 or CsGy1G008180.1 or CsGy5G027690.1 or CsGy3G037150.1 or CsGy1G001750.1 or CsGy1G010600.1 or CsGy3G030820.1 or CsGy3G042080.1 or CsGy2G025200.1 or CsGy2G025230.1 or CsGy2G025210.1 or CsGy4G024350.1 or CsGy4G018470.1 or CsGy6G030900.1 or CsGy4G005180.1 or CsGy6G002100.1 or CsGy3G044450.1 or CsGy1G023870.1 or CsGy6G015220.1 or CsGy6G015270.1 or CsGy6G015230.1 or CsGy4G012890.1 or CsGy3G042080.1 or CsGy2G025200.1 or CsGy2G025230.1 or CsGy3G042080.1 or CsGy2G025200.1 or CsGy2G025230.1 or CsGy6G002100.1 or CsGy5G009560.1 or CsGy5G009540.1 or CsGy5G009550.1 or CsGy6G015270.1 or CsGy6G015280.1 or CsGy7G004350.1 or CsGy6G015220.1 or CsGy1G027110.1 or CsGy6G015230.1 or CsGy1G023870.1 or CsGy6G015260.1 or CsGy6G030900.1 or CsGy4G012820.1 or CsGy4G012830.1 or CsGy4G012880.1 or CsGy4G012810.1 or CsGy4G012870.1 or CsGy4G012800.1 or CsGy4G012840.1 or CsGy4G012890.1 or CsGy5G005040.1 or CsGy4G012850.1 or CsGy6G027390.1 or CsGy6G002100.1 or CsGy6G030900.1 or CsGy5G009560.1 or CsGy5G009540.1 or CsGy4G012820.1 or CsGy4G012880.1 or CsGy4G012830.1 or CsGy4G012810.1 or CsGy4G012870.1 or CsGy4G012840.1 or CsGy5G005040.1 or CsGy4G012800.1 or CsGy4G012890.1 or CsGy6G027390.1 or CsGy4G012850.1 or CsGy6G002100.1 or CsGy2G025200.1 or CsGy2G025230.1 or CsGy3G042080.1 or CsGy2G025210.1 or CsGy7G003520.1 or CsGy2G026120.1 or CsGy5G005040.1 or CsGy4G012870.1 or CsGy4G012840.1 or CsGy4G012820.1 or CsGy4G012880.1 or CsGy4G012890.1 or CsGy6G027390.1 or CsGy4G012880.1 or CsGy6G002100.1 or CsGy5G027690.1 or CsGy3G037150.1 or CsGy1G008180.1 or CsGy2G016760.1 or CsGy6G031630.1 or CsGy3G016580.1 or CsGy1G008180.1 or CsGy5G027690.1 or CsGy3G037150.1 or CsGy1G001750.1 or CsGy3G016580.1 or CsGy2G016760.1 or CsGy6G031630.1 or CsGy6G015270.1 or CsGy6G002100.1 or CsGy6G015280.1 or CsGy5G009550.1 or CsGy5G009560.1 or CsGy5G009540.1 or CsGy6G015220.1 or CsGy7G004350.1 or CsGy6G015230.1 or CsGy1G027110.1 or CsGy1G023870.1 or CsGy6G015270.1 or CsGy6G015280.1 or CsGy6G002100.1 or CsGy5G009560.1 or CsGy5G009540.1 or CsGy5G009550.1 or CsGy7G004350.1 or CsGy6G015220.1 or CsGy1G027110.1 or CsGy6G015230.1 or CsGy1G023870.1 or CsGy7G005050.1 or CsGy7G005050.1 or CsGy7G005050.1 or CsGy1G018840.1 or CsGy6G030900.1 or CsGy4G005180.1 or CsGy6G002100.1 or CsGy1G023870.1 or CsGy6G015220.1 or CsGy6G015230.1 or CsGy3G042080.1 or CsGy2G025200.1 or CsGy2G025230.1

11. cinnamyl-alcohol dehydrogenase (CAD) (R03918_c), EC 1.1.1.195
   Sinapoyl aldehyde + NADPH => Sinapyl alcohol_c + NADP+  (cytosol)
   Genes: CsGy3G018020.1 or CsGy7G006750.1 or CsGy2G015430.1 or CsGy3G018020.1 or CsGy7G006750.1

12. peroxidase, putative (R03919_c), EC 1.11.1.7
   Sinapyl alcohol_c => Lignin  (cytosol)
   Genes: CsGy2G026120.1 or CsGy7G003520.1 or CsGy5G009550.1 or CsGy5G009560.1 or CsGy5G009540.1 or CsGy6G002100.1 or CsGy6G015270.1 or CsGy6G015280.1 or CsGy5G009550.1 or CsGy5G009560.1 or CsGy5G009540.1 or CsGy6G002100.1 or CsGy6G015270.1 or CsGy6G015280.1 or CsGy6G015220.1 or CsGy6G015230.1 or CsGy1G008180.1 or CsGy5G027690.1 or CsGy3G037150.1 or CsGy1G001750.1 or CsGy1G009950.1 or CsGy6G011050.1 or CsGy6G030900.1 or CsGy4G005180.1 or CsGy3G044450.1 or CsGy6G002100.1 or CsGy6G015230.1 or CsGy6G015220.1 or CsGy6G015270.1 or CsGy1G023870.1 or CsGy6G015280.1 or CsGy2G011670.1 or CsGy6G027390.1 or CsGy2G011670.1 or CsGy6G030900.1 or CsGy4G012890.1 or CsGy5G024140.1 or CsGy6G030900.1 or CsGy4G005180.1 or CsGy3G044450.1 or CsGy6G002100.1 or CsGy1G023870.1 or CsGy4G012890.1 or CsGy2G011670.1 or CsGy6G030900.1 or CsGy4G005180.1 or CsGy3G044450.1 or CsGy1G023870.1 or CsGy6G002100.1 or CsGy4G012890.1 or CsGy6G015230.1 or CsGy3G042080.1 or CsGy2G025200.1 or CsGy2G025230.1 or CsGy4G004420.1 or CsGy1G012490.1 or CsGy3G030820.1 or CsGy1G010600.1 or CsGy6G023640.1 or CsGy4G012870.1 or CsGy4G012820.1 or CsGy4G012880.1 or CsGy4G012850.1 or CsGy4G012830.1 or CsGy4G012810.1 or CsGy4G012870.1 or CsGy4G012850.1 or CsGy4G012890.1 or CsGy4G012810.1 or CsGy6G005270.1 or CsGy1G018840.1 or CsGy7G005050.1 or CsGy1G018870.1 or CsGy7G003520.1 or CsGy2G026120.1 or CsGy2G026120.1 or CsGy7G003520.1 or CsGy5G027690.1 or CsGy3G037150.1 or CsGy1G008180.1 or CsGy1G001750.1 or CsGy4G012830.1 or CsGy4G012880.1 or CsGy4G012820.1 or CsGy4G012830.1 or CsGy4G012820.1 or CsGy4G012880.1 or CsGy4G012810.1 or CsGy3G042080.1 or CsGy2G025200.1 or CsGy2G025230.1 or CsGy6G030900.1 or CsGy4G012870.1 or CsGy4G012810.1 or CsGy6G002100.1 or CsGy6G030900.1 or CsGy4G012870.1 or CsGy4G012850.1 or CsGy4G012810.1 or CsGy6G002100.1 or CsGy2G026120.1 or CsGy7G003520.1 or CsGy6G017290.1 or CsGy3G044450.1 or CsGy1G008180.1 or CsGy5G027690.1 or CsGy3G037150.1 or CsGy1G001750.1 or CsGy1G010600.1 or CsGy3G030820.1 or CsGy3G042080.1 or CsGy2G025200.1 or CsGy2G025230.1 or CsGy2G025210.1 or CsGy4G024350.1 or CsGy4G018470.1 or CsGy6G030900.1 or CsGy4G005180.1 or CsGy6G002100.1 or CsGy3G044450.1 or CsGy1G023870.1 or CsGy6G015220.1 or CsGy6G015270.1 or CsGy6G015230.1 or CsGy4G012890.1 or CsGy3G042080.1 or CsGy2G025200.1 or CsGy2G025230.1 or CsGy3G042080.1 or CsGy2G025200.1 or CsGy2G025230.1 or CsGy6G002100.1 or CsGy5G009560.1 or CsGy5G009540.1 or CsGy5G009550.1 or CsGy6G015270.1 or CsGy6G015280.1 or CsGy7G004350.1 or CsGy6G015220.1 or CsGy1G027110.1 or CsGy6G015230.1 or CsGy1G023870.1 or CsGy6G015260.1 or CsGy6G030900.1 or CsGy4G012820.1 or CsGy4G012830.1 or CsGy4G012880.1 or CsGy4G012810.1 or CsGy4G012870.1 or CsGy4G012800.1 or CsGy4G012840.1 or CsGy4G012890.1 or CsGy5G005040.1 or CsGy4G012850.1 or CsGy6G027390.1 or CsGy6G002100.1 or CsGy6G030900.1 or CsGy5G009560.1 or CsGy5G009540.1 or CsGy4G012820.1 or CsGy4G012880.1 or CsGy4G012830.1 or CsGy4G012810.1 or CsGy4G012870.1 or CsGy4G012840.1 or CsGy5G005040.1 or CsGy4G012800.1 or CsGy4G012890.1 or CsGy6G027390.1 or CsGy4G012850.1 or CsGy6G002100.1 or CsGy2G025200.1 or CsGy2G025230.1 or CsGy3G042080.1 or CsGy2G025210.1 or CsGy7G003520.1 or CsGy2G026120.1 or CsGy5G005040.1 or CsGy4G012870.1 or CsGy4G012840.1 or CsGy4G012820.1 or CsGy4G012880.1 or CsGy4G012890.1 or CsGy6G027390.1 or CsGy4G012880.1 or CsGy6G002100.1 or CsGy5G027690.1 or CsGy3G037150.1 or CsGy1G008180.1 or CsGy2G016760.1 or CsGy6G031630.1 or CsGy3G016580.1 or CsGy1G008180.1 or CsGy5G027690.1 or CsGy3G037150.1 or CsGy1G001750.1 or CsGy3G016580.1 or CsGy2G016760.1 or CsGy6G031630.1 or CsGy6G015270.1 or CsGy6G002100.1 or CsGy6G015280.1 or CsGy5G009550.1 or CsGy5G009560.1 or CsGy5G009540.1 or CsGy6G015220.1 or CsGy7G004350.1 or CsGy6G015230.1 or CsGy1G027110.1 or CsGy1G023870.1 or CsGy6G015270.1 or CsGy6G015280.1 or CsGy6G002100.1 or CsGy5G009560.1 or CsGy5G009540.1 or CsGy5G009550.1 or CsGy7G004350.1 or CsGy6G015220.1 or CsGy1G027110.1 or CsGy6G015230.1 or CsGy1G023870.1 or CsGy7G005050.1 or CsGy7G005050.1 or CsGy7G005050.1 or CsGy1G018840.1 or CsGy6G030900.1 or CsGy4G005180.1 or CsGy6G002100.1 or CsGy1G023870.1 or CsGy6G015220.1 or CsGy6G015230.1 or CsGy3G042080.1 or CsGy2G025200.1 or CsGy2G025230.1

13. cinnamyl-alcohol dehydrogenase, putative (R04004_c), EC 1.1.1.195
   4-Coumaryl alcohol_c + NADP+ <=> 4-Hydroxycinnamyl aldehyde + NADPH  (cytosol)
   Genes: CsGy3G018020.1 or CsGy7G006750.1 or CsGy2G015430.1 or CsGy3G018020.1 or CsGy7G006750.1

14. peroxidase, putative (R04007_c), EC 1.11.1.7
   4-Coumaryl alcohol_c => Lignin  (cytosol)
   Genes: CsGy2G026120.1 or CsGy7G003520.1 or CsGy5G009550.1 or CsGy5G009560.1 or CsGy5G009540.1 or CsGy6G002100.1 or CsGy6G015270.1 or CsGy6G015280.1 or CsGy5G009550.1 or CsGy5G009560.1 or CsGy5G009540.1 or CsGy6G002100.1 or CsGy6G015270.1 or CsGy6G015280.1 or CsGy6G015220.1 or CsGy6G015230.1 or CsGy1G008180.1 or CsGy5G027690.1 or CsGy3G037150.1 or CsGy1G001750.1 or CsGy1G009950.1 or CsGy6G011050.1 or CsGy6G030900.1 or CsGy4G005180.1 or CsGy3G044450.1 or CsGy6G002100.1 or CsGy6G015230.1 or CsGy6G015220.1 or CsGy6G015270.1 or CsGy1G023870.1 or CsGy6G015280.1 or CsGy2G011670.1 or CsGy6G027390.1 or CsGy2G011670.1 or CsGy6G030900.1 or CsGy4G012890.1 or CsGy5G024140.1 or CsGy6G030900.1 or CsGy4G005180.1 or CsGy3G044450.1 or CsGy6G002100.1 or CsGy1G023870.1 or CsGy4G012890.1 or CsGy2G011670.1 or CsGy6G030900.1 or CsGy4G005180.1 or CsGy3G044450.1 or CsGy1G023870.1 or CsGy6G002100.1 or CsGy4G012890.1 or CsGy6G015230.1 or CsGy3G042080.1 or CsGy2G025200.1 or CsGy2G025230.1 or CsGy4G004420.1 or CsGy1G012490.1 or CsGy3G030820.1 or CsGy1G010600.1 or CsGy6G023640.1 or CsGy4G012870.1 or CsGy4G012820.1 or CsGy4G012880.1 or CsGy4G012850.1 or CsGy4G012830.1 or CsGy4G012810.1 or CsGy4G012870.1 or CsGy4G012850.1 or CsGy4G012890.1 or CsGy4G012810.1 or CsGy6G005270.1 or CsGy1G018840.1 or CsGy7G005050.1 or CsGy1G018870.1 or CsGy7G003520.1 or CsGy2G026120.1 or CsGy2G026120.1 or CsGy7G003520.1 or CsGy5G027690.1 or CsGy3G037150.1 or CsGy1G008180.1 or CsGy1G001750.1 or CsGy4G012830.1 or CsGy4G012880.1 or CsGy4G012820.1 or CsGy4G012830.1 or CsGy4G012820.1 or CsGy4G012880.1 or CsGy4G012810.1 or CsGy3G042080.1 or CsGy2G025200.1 or CsGy2G025230.1 or CsGy6G030900.1 or CsGy4G012870.1 or CsGy4G012810.1 or CsGy6G002100.1 or CsGy6G030900.1 or CsGy4G012870.1 or CsGy4G012850.1 or CsGy4G012810.1 or CsGy6G002100.1 or CsGy2G026120.1 or CsGy7G003520.1 or CsGy6G017290.1 or CsGy3G044450.1 or CsGy1G008180.1 or CsGy5G027690.1 or CsGy3G037150.1 or CsGy1G001750.1 or CsGy1G010600.1 or CsGy3G030820.1 or CsGy3G042080.1 or CsGy2G025200.1 or CsGy2G025230.1 or CsGy2G025210.1 or CsGy4G024350.1 or CsGy4G018470.1 or CsGy6G030900.1 or CsGy4G005180.1 or CsGy6G002100.1 or CsGy3G044450.1 or CsGy1G023870.1 or CsGy6G015220.1 or CsGy6G015270.1 or CsGy6G015230.1 or CsGy4G012890.1 or CsGy3G042080.1 or CsGy2G025200.1 or CsGy2G025230.1 or CsGy3G042080.1 or CsGy2G025200.1 or CsGy2G025230.1 or CsGy6G002100.1 or CsGy5G009560.1 or CsGy5G009540.1 or CsGy5G009550.1 or CsGy6G015270.1 or CsGy6G015280.1 or CsGy7G004350.1 or CsGy6G015220.1 or CsGy1G027110.1 or CsGy6G015230.1 or CsGy1G023870.1 or CsGy6G015260.1 or CsGy6G030900.1 or CsGy4G012820.1 or CsGy4G012830.1 or CsGy4G012880.1 or CsGy4G012810.1 or CsGy4G012870.1 or CsGy4G012800.1 or CsGy4G012840.1 or CsGy4G012890.1 or CsGy5G005040.1 or CsGy4G012850.1 or CsGy6G027390.1 or CsGy6G002100.1 or CsGy6G030900.1 or CsGy5G009560.1 or CsGy5G009540.1 or CsGy4G012820.1 or CsGy4G012880.1 or CsGy4G012830.1 or CsGy4G012810.1 or CsGy4G012870.1 or CsGy4G012840.1 or CsGy5G005040.1 or CsGy4G012800.1 or CsGy4G012890.1 or CsGy6G027390.1 or CsGy4G012850.1 or CsGy6G002100.1 or CsGy2G025200.1 or CsGy2G025230.1 or CsGy3G042080.1 or CsGy2G025210.1 or CsGy7G003520.1 or CsGy2G026120.1 or CsGy5G005040.1 or CsGy4G012870.1 or CsGy4G012840.1 or CsGy4G012820.1 or CsGy4G012880.1 or CsGy4G012890.1 or CsGy6G027390.1 or CsGy4G012880.1 or CsGy6G002100.1 or CsGy5G027690.1 or CsGy3G037150.1 or CsGy1G008180.1 or CsGy2G016760.1 or CsGy6G031630.1 or CsGy3G016580.1 or CsGy1G008180.1 or CsGy5G027690.1 or CsGy3G037150.1 or CsGy1G001750.1 or CsGy3G016580.1 or CsGy2G016760.1 or CsGy6G031630.1 or CsGy6G015270.1 or CsGy6G002100.1 or CsGy6G015280.1 or CsGy5G009550.1 or CsGy5G009560.1 or CsGy5G009540.1 or CsGy6G015220.1 or CsGy7G004350.1 or CsGy6G015230.1 or CsGy1G027110.1 or CsGy1G023870.1 or CsGy6G015270.1 or CsGy6G015280.1 or CsGy6G002100.1 or CsGy5G009560.1 or CsGy5G009540.1 or CsGy5G009550.1 or CsGy7G004350.1 or CsGy6G015220.1 or CsGy1G027110.1 or CsGy6G015230.1 or CsGy1G023870.1 or CsGy7G005050.1 or CsGy7G005050.1 or CsGy7G005050.1 or CsGy1G018840.1 or CsGy6G030900.1 or CsGy4G005180.1 or CsGy6G002100.1 or CsGy1G023870.1 or CsGy6G015220.1 or CsGy6G015230.1 or CsGy3G042080.1 or CsGy2G025200.1 or CsGy2G025230.1

15. cytochrome P450, putative (R04257_c), EC 1.14.-.-
   3,4',5-Trihydroxystilbene => 3,3',4'5-Tetrahydroxystilbene  (cytosol)
   Genes: CsGy6G008710.1 or CsGy6G000610.1 or CsGy5G002570.1 or CsGy1G023220.1 or CsGy6G033220.1 or CsGy6G019300.1 or CsGy1G005970.1 or CsGy5G020970.1 or CsGy6G008710.1 or CsGy2G015280.1 or CsGy6G030930.1 or CsGy5G021450.1 or CsGy5G021480.1 or CsGy5G021500.1 or CsGy5G021450.1 or CsGy5G021450.1 or CsGy5G028960.1 or CsGy4G017590.1 or CsGy1G009070.1 or CsGy1G005120.1 or CsGy3G031870.1 or CsGy3G035100.1 or CsGy1G012000.1 or CsGy6G031100.1 or CsGy7G000280.1 or CsGy6G030930.1 or CsGy6G007170.1 or CsGy6G027950.1 or CsGy6G027940.1 or CsGy2G026350.1 or CsGy6G007150.1 or CsGy2G026270.1 or CsGy2G026260.1 or CsGy6G027920.1 or CsGy6G027940.1 or CsGy6G027930.1 or CsGy6G027950.1 or CsGy6G027920.1 or CsGy6G007170.1 or CsGy2G026350.1 or CsGy2G026270.1 or CsGy2G026360.1 or CsGy6G027940.1 or CsGy6G027950.1 or CsGy6G027930.1 or CsGy6G007170.1 or CsGy6G027920.1 or CsGy2G026350.1 or CsGy2G026330.1 or CsGy2G026270.1 or CsGy2G026260.1 or CsGy6G027940.1 or CsGy6G027930.1 or CsGy6G027950.1 or CsGy6G027920.1 or CsGy6G007170.1 or CsGy2G026270.1 or CsGy2G026330.1 or CsGy2G026350.1 or CsGy2G026260.1 or CsGy2G026360.1 or CsGy6G007150.1 or CsGy6G027940.1 or CsGy6G027930.1 or CsGy6G027950.1 or CsGy6G007170.1 or CsGy6G027920.1 or CsGy2G026270.1 or CsGy2G026260.1 or CsGy2G026350.1 or CsGy6G007150.1 or CsGy2G026360.1 or CsGy6G027950.1 or CsGy6G027940.1 or CsGy6G027930.1 or CsGy6G007170.1 or CsGy6G027920.1 or CsGy2G026270.1 or CsGy2G026330.1 or CsGy2G026260.1 or CsGy2G026350.1 or CsGy2G026360.1 or CsGy6G007150.1 or CsGy6G007170.1 or CsGy6G027950.1 or CsGy2G026270.1 or CsGy6G027950.1 or CsGy6G027940.1 or CsGy6G027950.1 or CsGy6G031100.1 or CsGy7G000280.1 or CsGy5G025950.1 or CsGy6G003790.1 or CsGy5G025950.1 or CsGy6G003790.1 or CsGy5G007880.1 or CsGy2G015280.1 or CsGy7G017240.1 or CsGy5G028960.1 or CsGy4G017590.1 or CsGy6G027940.1 or CsGy6G027930.1 or CsGy6G027950.1 or CsGy2G026260.1 or CsGy6G027920.1 or CsGy1G023220.1 or CsGy6G000610.1 or CsGy5G002570.1